A KEGG organism pathway
Organism: Dolichospermum flos-aquae (Prokaryotes > Bacteria > Cyanobacteriota > Dolichospermum) (part 6 of 6)
Derived from the reference map by orthology, which does not show that the pathway is active here.

Further reactions
* Galactosylceramide <=> Sulfatide. Sulfatide + H2O <=> Galactosylceramide + Sulfate (R04856, EC 3.1.6.1). Catalysed by arylsulfatase: HGD76_16045.
* Reduced FMN <=> FMN. Reduced FMN + NADP+ <=> FMN + NADPH + H+ (R05706, EC 1.5.1.38). Catalysed by FMN reductase: ssuE.
* Reduced FMN <=> Prenylated FMNH2. Dimethylallyl phosphate + Reduced FMN <=> Prenylated FMNH2 + Orthophosphate (R11225, EC 2.5.1.129). Catalysed by flavin prenyltransferase: HGD76_23095.
* S-(Hydroxymethyl)glutathione <=> S-Formylglutathione. S-(Hydroxymethyl)glutathione + NAD+ <=> S-Formylglutathione + NADH + H+ (R06983, EC 1.1.1.284). Catalysed by S-(hydroxymethyl)glutathione dehydrogenase / alcohol dehydrogenase: HGD76_12720.
* Molybdoenzyme molybdenum cofactor <=> Guanylyl molybdenum cofactor. Molybdoenzyme molybdenum cofactor + GTP <=> Guanylyl molybdenum cofactor + Diphosphate (R11581, EC 2.7.7.77). Catalysed by molybdenum cofactor guanylyltransferase: HGD76_10145.
* Dopamine <=> 3,4-Dihydroxyphenylacetaldehyde. Dopamine + H2O + Oxygen <=> 3,4-Dihydroxyphenylacetaldehyde + Ammonia + Hydrogen peroxide (R04300, EC 1.4.3.21). Catalysed by primary-amine oxidase: HGD76_23610.
* 5-Oxoproline <=> L-Glutamate. ATP + 5-Oxoproline + 2 H2O <=> ADP + Orthophosphate + L-Glutamate (R00251, EC 3.5.2.9). Catalysed by 5-oxoprolinase (ATP-hydrolysing): HGD76_10960.
* Propanoate <=> Propanoyl-CoA. ATP + Propanoate + CoA <=> AMP + Diphosphate + Propanoyl-CoA (R00925, EC 6.2.1.1). Catalysed by acetyl-CoA synthetase: acs.
* Propanoate <=> Propanoyl phosphate. ATP + Propanoate <=> ADP + Propanoyl phosphate (R01353, EC 2.7.2.1). Catalysed by acetate kinase: HGD76_11785.
* D-Tagatose 6-phosphate <=> D-Tagatose 1,6-bisphosphate. D-Tagatose 6-phosphate + ATP <=> D-Tagatose 1,6-bisphosphate + ADP (R03236, EC 2.7.1.11). Catalysed by ATP-dependent phosphofructokinase / diphosphate-dependent phosphofructokinase: HGD76_13380.
* myo-Inositol 4-phosphate <=> myo-Inositol. myo-Inositol 4-phosphate + H2O <=> myo-Inositol + Orthophosphate (R01186, EC 3.1.3.25). Catalysed by myo-inositol-1(or 4)-monophosphatase: HGD76_00555, HGD76_21820.
* 4-Aminobutyraldehyde <=> 4-Aminobutanoate. 4-Aminobutyraldehyde + NADP+ + H2O <=> 4-Aminobutanoate + NADPH + H+ (R01986, EC 1.2.1.3). Catalysed by aldehyde dehydrogenase (NAD+): HGD76_22405.
* 4-Aminobutyraldehyde <=> 4-Aminobutanoate. 4-Aminobutyraldehyde + NAD+ + H2O <=> 4-Aminobutanoate + NADH + H+ (R02549, EC 1.2.1.3). Catalysed by aldehyde dehydrogenase (NAD+): HGD76_22405.
* N-Methylputrescine <=> 1-Methylpyrrolinium. N-Methylputrescine + Oxygen + H+ <=> 1-Methylpyrrolinium + Hydrogen peroxide + Ammonia (R04027, EC 1.4.3.21). Catalysed by primary-amine oxidase: HGD76_23610.
* 3,4-Dihydroxymandelaldehyde <=> 3,4-Dihydroxyphenylethyleneglycol. 3,4-Dihydroxyphenylethyleneglycol + NAD+ <=> 3,4-Dihydroxymandelaldehyde + NADH + H+ (R04880, EC 1.1.1.1). Catalysed by S-(hydroxymethyl)glutathione dehydrogenase / alcohol dehydrogenase: HGD76_12720.
* Creatinine <=> Creatine. Creatinine + H2O <=> Creatine (R01884, EC 3.5.2.10). Catalysed by creatinine amidohydrolase: HGD76_00410.
* Creatinine <=> N-Methylhydantoin. Creatinine + H2O <=> N-Methylhydantoin + Ammonia (R02922, EC 3.5.4.21). Catalysed by cytosine/creatinine deaminase: HGD76_20060.
* L-Glutamate 5-semialdehyde <=> L-Glutamate. L-Glutamate 5-semialdehyde + NAD+ + H2O <=> L-Glutamate + NADH + H+ (R00245, EC 1.2.1.88). Catalysed by RHH-type transcriptional regulator, proline utilization regulon repressor / proline dehydrogenase / delta 1-pyrroline-5-carboxylate dehydrogenase: pruA.
* 3'-Phosphoadenylyl sulfate <=> Adenylyl sulfate. 3'-Phosphoadenylyl sulfate + H2O <=> Adenylyl sulfate + Orthophosphate (R00508, EC 3.1.3.7). Catalysed by 3'(2'), 5'-bisphosphate nucleotidase: HGD76_04685.
* UDP-L-arabinose <=> UDP-L-arabinofuranose (R09009, EC 5.4.99.9). Catalysed by UDP-galactopyranose mutase: glf.
* Raffinose <=> Melibiose. Raffinose + H2O <=> Melibiose + D-Fructose (R02410, EC 3.2.1.26). Catalysed by beta-fructofuranosidase: HGD76_16290.
* Stachyose <=> D-Gal alpha 1->6D-Gal alpha 1->6D-Glucose. Stachyose + H2O <=> D-Gal alpha 1->6D-Gal alpha 1->6D-Glucose + D-Fructose (R03635, EC 3.2.1.26). Catalysed by beta-fructofuranosidase: HGD76_16290.
* sn-Glycerol 3-phosphate <=> Glycerone phosphate. sn-Glycerol 3-phosphate + NAD+ <=> Glycerone phosphate + NADH + H+ (R00842, EC 1.1.1.94). Catalysed by glycerol-3-phosphate dehydrogenase (NAD(P)+): HGD76_13900.
* sn-Glycerol 3-phosphate <=> Glycerone phosphate. sn-Glycerol 3-phosphate + NADP+ <=> Glycerone phosphate + NADPH + H+ (R00844, EC 1.1.1.94). Catalysed by glycerol-3-phosphate dehydrogenase (NAD(P)+): HGD76_13900.
* sn-Glycerol 3-phosphate <=> Glycerol. ATP + Glycerol <=> ADP + sn-Glycerol 3-phosphate (R00847, EC 2.7.1.30). Catalysed by glycerol kinase: HGD76_01360.
* sn-Glycerol 3-phosphate <=> 1-Acyl-sn-glycerol 3-phosphate. Acyl phosphate + sn-Glycerol 3-phosphate <=> 1-Acyl-sn-glycerol 3-phosphate + Orthophosphate (R12241, EC 2.3.1.275). Catalysed by acyl phosphate:glycerol-3-phosphate acyltransferase: plsY (HGD76_05325).
* 1,2-Diacyl-sn-glycerol <=> Phosphatidate. ATP + 1,2-Diacyl-sn-glycerol <=> ADP + Phosphatidate (R02240, EC 2.7.1.107). Catalysed by diacylglycerol kinase (ATP): HGD76_03470.
* 1,2-Diacyl-sn-glycerol <=> 3-D-Glucosyl-1,2-diacylglycerol. UDP-glucose + 1,2-Diacyl-sn-glycerol <=> UDP + 3-D-Glucosyl-1,2-diacylglycerol (R02689, EC 2.4.1.336). Catalysed by 1,2-diacylglycerol 3-beta-glucosyltransferase: HGD76_18145.
* 3-D-Glucosyl-1,2-diacylglycerol <=> 1,2-Diacyl-3-beta-D-galactosyl-sn-glycerol (R11080, EC 5.1.3.34). Catalysed by monoglucosyldiacylglycerol epimerase: HGD76_02960.
* N-Acetyl-D-glucosamine 6-phosphate <=> D-Glucosamine 6-phosphate. N-Acetyl-D-glucosamine 6-phosphate + H2O <=> D-Glucosamine 6-phosphate + Acetate (R02059, EC 3.5.1.25). Catalysed by N-acetylglucosamine-6-phosphate deacetylase: nagA (HGD76_02910).
* N-Acetyl-D-glucosamine 6-phosphate <=> N-Acetyl-D-mannosamine 6-phosphate (R02087, EC 5.1.3.9). Catalysed by N-acylglucosamine-6-phosphate 2-epimerase: HGD76_13955.
* N-Acetyl-D-glucosamine 6-phosphate <=> N-Acetylmuramic acid 6-phosphate. (R)-Lactate + N-Acetyl-D-glucosamine 6-phosphate <=> N-Acetylmuramic acid 6-phosphate + H2O (R08555, EC 4.2.1.126). Catalysed by N-acetylmuramic acid 6-phosphate etherase: murQ (HGD76_08300).
* CDP-diacylglycerol <=> Phosphatidylglycerophosphate. CDP-diacylglycerol + sn-Glycerol 3-phosphate <=> CMP + Phosphatidylglycerophosphate (R01801, EC 2.7.8.5). Catalysed by CDP-diacylglycerol---glycerol-3-phosphate 3-phosphatidyltransferase: pgsA (HGD76_01320).
* Phosphatidylglycerophosphate <=> Phosphatidylglycerol. Phosphatidylglycerophosphate + H2O <=> Phosphatidylglycerol + Orthophosphate (R02029, EC 3.1.3.27). Catalysed by phosphatidylglycerophosphatase: HGD76_09745.
* D-Glucose 6-phosphate <=> D-Glucose. ATP + D-Glucose <=> ADP + D-Glucose 6-phosphate (R00299, EC 2.7.1.2). Catalysed by glucokinase: HGD76_14655; glucokinase: HGD76_09100, HGD76_14985.
* D-Glucose 6-phosphate <=> D-Fructose 6-phosphate (R00771, EC 5.3.1.9). Catalysed by glucose-6-phosphate isomerase: HGD76_04445.
* Cys-Gly <=> Glycine + L-Cysteine. Cys-Gly + H2O <=> L-Cysteine + Glycine (R00899, EC 3.4.11.1, 3.4.11.2). Catalysed by leucyl aminopeptidase: HGD76_04245; aminopeptidase N: HGD76_12185.
* Glutathione <=> R-S-Glutathione. RX + Glutathione <=> Halide + R-S-Glutathione (R03522, EC 2.5.1.18). Catalysed by glutathione S-transferase: HGD76_00775, HGD76_08755, HGD76_14495, HGD76_21695, HGD76_24110.
* R-S-Cysteinylglycine <=> S-Substituted L-cysteine. R-S-Cysteinylglycine + H2O <=> S-Substituted L-cysteine + Glycine (R04951, EC 3.4.11.1, 3.4.11.2). Catalysed by leucyl aminopeptidase: HGD76_04245; aminopeptidase N: HGD76_12185.
* Glutathione disulfide <=> Glutathione. 2 Glutathione + NADP+ <=> Glutathione disulfide + NADPH + H+ (R00115, EC 1.8.1.7). Catalysed by glutathione reductase (NADPH): gor (HGD76_00635).
* 4-Hydroxy-2-oxoglutarate <=> Glyoxylate. 4-Hydroxy-2-oxoglutarate <=> Pyruvate + Glyoxylate (R00470, EC 4.1.3.42). Catalysed by 2-dehydro-3-deoxyphosphogluconate aldolase / (4S)-4-hydroxy-2-oxoglutarate aldolase: HGD76_22500.
* L-Asparagine <=> L-Aspartate. L-Asparagine + H2O <=> L-Aspartate + Ammonia (R00485, EC 3.5.1.1). Catalysed by L-asparaginase: HGD76_22810; L-asparaginase / beta-aspartyl-peptidase: HGD76_20715.
* L-Asparagine <=> L-Aspartate. ATP + L-Aspartate + L-Glutamine + H2O <=> AMP + Diphosphate + L-Asparagine + L-Glutamate (R00578, EC 6.3.5.4). Catalysed by asparagine synthase (glutamine-hydrolysing): asnB (HGD76_08625).
* ITP <=> IMP. ITP + H2O <=> IMP + Diphosphate (R00720, EC 3.6.1.66). Catalysed by XTP/dITP diphosphohydrolase: rdgB.
* ITP <=> IDP. ATP + IDP <=> ADP + ITP (R00722, EC 2.7.4.6). Catalysed by nucleoside-diphosphate kinase: ndk.
* Ethanol <=> Acetaldehyde. Ethanol + NAD+ <=> Acetaldehyde + NADH + H+ (R00754, EC 1.1.1.1). Catalysed by S-(hydroxymethyl)glutathione dehydrogenase / alcohol dehydrogenase: HGD76_12720.
* Sucrose 6'-phosphate <=> UDP-glucose. UDP-glucose + D-Fructose 6-phosphate <=> UDP + Sucrose 6'-phosphate (R00766, EC 2.4.1.14). Catalysed by sucrose-phosphate synthase: HGD76_18580.
* D-Sorbitol <=> D-Fructose. D-Sorbitol + NAD+ <=> D-Fructose + NADH + H+ (R00875, EC 1.1.1.14). Catalysed by L-iditol 2-dehydrogenase: HGD76_04225, HGD76_19260.
* Dolichyl phosphate D-mannose <=> GDP-mannose + Dolichyl phosphate. GDP-mannose + Dolichyl phosphate <=> GDP + Dolichyl phosphate D-mannose (R01009, EC 2.4.1.83). Catalysed by dolichol-phosphate mannosyltransferase: HGD76_01975, HGD76_10470.
* ADP-ribose <=> D-Ribose 5-phosphate. ADP-ribose + H2O <=> AMP + D-Ribose 5-phosphate (R01054, EC 3.6.1.13, 3.6.1.-). Catalysed by ADP-ribose diphosphatase: HGD76_14945.
* O-Acetyl-L-homoserine <=> L-Homocysteine. O-Acetyl-L-homoserine + Hydrogen sulfide <=> L-Homocysteine + Acetate (R01287, EC 2.5.1.49). Catalysed by O-acetylhomoserine (thiol)-lyase: HGD76_00940.
* Acyl-[acyl-carrier protein] <=> trans-2,3-Dehydroacyl-[acyl-carrier protein]. Acyl-[acyl-carrier protein] + NADP+ <=> trans-2,3-Dehydroacyl-[acyl-carrier protein] + NADPH + H+ (R01404, EC 1.3.1.10). Catalysed by enoyl-[acyl-carrier protein] reductase I: fabI.
* 5-Methylcytosine <=> Thymine. 5-Methylcytosine + H2O <=> Thymine + Ammonia (R01411, EC 3.5.4.1). Catalysed by cytosine/creatinine deaminase: HGD76_20060.
* Cob(I)alamin <=> Cobamide coenzyme. ATP + Cob(I)alamin <=> Triphosphate + Cobamide coenzyme (R01492, EC 2.5.1.17). Catalysed by cob(I)alamin adenosyltransferase: HGD76_02835; cob(I)alamin adenosyltransferase: HGD76_20625, cobO.
* Deoxycytidine <=> dCMP. dCMP + H2O <=> Deoxycytidine + Orthophosphate (R01664, EC 3.1.3.5). Catalysed by 5'/3'-nucleotidase: surE; 5'-nucleotidase / UDP-sugar diphosphatase: HGD76_07000.
* Pyridoxal <=> Pyridoxine. Pyridoxine + NADP+ <=> Pyridoxal + NADPH + H+ (R01708, EC 1.1.1.65). Catalysed by pyridoxine 4-dehydrogenase: HGD76_21070.
* Pyridoxal <=> Pyridoxamine. Pyridoxamine + H2O + Oxygen <=> Pyridoxal + Ammonia + Hydrogen peroxide (R01710, EC 1.4.3.5). Catalysed by pyridoxamine 5'-phosphate oxidase: HGD76_08895, pdxH.
* Pyridoxal <=> Pyridoxine. Pyridoxine + Oxygen <=> Pyridoxal + Hydrogen peroxide (R01711, EC 1.4.3.5). Catalysed by pyridoxamine 5'-phosphate oxidase: HGD76_08895, pdxH.
* (R)-S-Lactoylglutathione <=> (R)-Lactate. (R)-S-Lactoylglutathione + H2O <=> Glutathione + (R)-Lactate (R01736, EC 3.1.2.6). Catalysed by hydroxyacylglutathione hydrolase: gloB (HGD76_06155).
* O-Acetyl-L-homoserine <=> L-Homoserine. Acetyl-CoA + L-Homoserine <=> CoA + O-Acetyl-L-homoserine (R01776, EC 2.3.1.31). Catalysed by homoserine O-acetyltransferase/O-succinyltransferase: metX.
* O-Acetyl-L-homoserine <=> L-Homocysteine. O-Acetyl-L-homoserine + Thiosulfate + Thioredoxin + H+ <=> L-Homocysteine + Sulfite + Thioredoxin disulfide + Acetate (R02026). Catalysed by O-acetylhomoserine (thiol)-lyase: HGD76_00940.
* Imidazole-4-acetaldehyde <=> Imidazole-4-acetate. Imidazole-4-acetaldehyde + NAD+ + H2O <=> Imidazole-4-acetate + NADH + H+ (R04065, EC 1.2.1.3). Catalysed by aldehyde dehydrogenase (NAD+): HGD76_22405.
* Nicotinamide-beta-riboside <=> Nicotinamide D-ribonucleotide. Nicotinamide D-ribonucleotide + H2O <=> Nicotinamide-beta-riboside + Orthophosphate (R02323, EC 3.1.3.5). Catalysed by 5'/3'-nucleotidase: surE; 5'-nucleotidase / UDP-sugar diphosphatase: HGD76_07000.
* Nicotinamide D-ribonucleotide <=> NAD+. ATP + Nicotinamide D-ribonucleotide <=> Diphosphate + NAD+ (R00137, EC 2.7.7.18). Catalysed by nicotinate-nucleotide adenylyltransferase: HGD76_18895.
* Bilirubin <=> Biliverdin. Bilirubin + NAD+ <=> Biliverdin + NADH + H+ (R02391, EC 1.3.1.24). Catalysed by biliverdin reductase: HGD76_20120.
* Bilirubin <=> Biliverdin. Bilirubin + NADP+ <=> Biliverdin + NADPH + H+ (R02393, EC 1.3.1.24). Catalysed by biliverdin reductase: HGD76_20120.
* Deoxyuridine <=> dUMP. dUMP + H2O <=> Deoxyuridine + Orthophosphate (R02102, EC 3.1.3.5). Catalysed by 5'/3'-nucleotidase: surE; 5'-nucleotidase / UDP-sugar diphosphatase: HGD76_07000.
* (R)-S-Lactoylglutathione <=> Methylglyoxal. (R)-S-Lactoylglutathione <=> Glutathione + Methylglyoxal (R02530, EC 4.4.1.5). Catalysed by lactoylglutathione lyase: gloA (HGD76_14045).
* beta-D-Fructose 6-phosphate <=> alpha-D-Glucose 6-phosphate. alpha-D-Glucose 6-phosphate <=> beta-D-Fructose 6-phosphate (R02740, EC 5.3.1.9). Catalysed by glucose-6-phosphate isomerase: HGD76_04445.
* 2-Deoxy-D-ribose 5-phosphate <=> D-Glyceraldehyde 3-phosphate. 2-Deoxy-D-ribose 5-phosphate <=> D-Glyceraldehyde 3-phosphate + Acetaldehyde (R01066, EC 4.1.2.4). Catalysed by deoxyribose-phosphate aldolase: deoC (HGD76_06805).
* 3-Oxoacyl-[acyl-carrier protein] <=> (3R)-3-Hydroxyacyl-[acyl-carrier protein]. (3R)-3-Hydroxyacyl-[acyl-carrier protein] + NADP+ <=> 3-Oxoacyl-[acyl-carrier protein] + NADPH + H+ (R02767, EC 1.1.1.100). Catalysed by 3-oxoacyl-[acyl-carrier protein] reductase: HGD76_03925, fabG.
* (3R)-3-Hydroxyacyl-[acyl-carrier protein] <=> trans-2,3-Dehydroacyl-[acyl-carrier protein]. (3R)-3-Hydroxyacyl-[acyl-carrier protein] <=> trans-2,3-Dehydroacyl-[acyl-carrier protein] + H2O (R10208, EC 4.2.1.59). Catalysed by 3-hydroxyacyl-[acyl-carrier-protein] dehydratase: fabZ.
* UDP-N-acetylmuramoyl-L-alanine <=> UDP-N-acetylmuramoyl-L-alanyl-D-glutamate. ATP + UDP-N-acetylmuramoyl-L-alanine + D-Glutamate <=> ADP + Orthophosphate + UDP-N-acetylmuramoyl-L-alanyl-D-glutamate (R02783, EC 6.3.2.9). Catalysed by UDP-N-acetylmuramoylalanine--D-glutamate ligase: HGD76_09130.
* UDP-N-acetylmuramoyl-L-alanyl-gamma-D-glutamyl-L-lysine <=> UDPMurNAc(oyl-L-Ala-D-gamma-Glu-L-Lys-D-Ala-D-Ala). ATP + UDP-N-acetylmuramoyl-L-alanyl-gamma-D-glutamyl-L-lysine + D-Alanyl-D-alanine <=> ADP + Orthophosphate + UDPMurNAc(oyl-L-Ala-D-gamma-Glu-L-Lys-D-Ala-D-Ala) (R04573, EC 6.3.2.10). Catalysed by UDP-N-acetylmuramoyl-tripeptide--D-alanyl-D-alanine ligase: HGD76_09890.
* UDPMurNAc(oyl-L-Ala-D-gamma-Glu-L-Lys-D-Ala-D-Ala) <=> MurAc(oyl-L-Ala-D-gamma-Glu-L-Lys-D-Ala-D-Ala)-diphospho-undecaprenol. UDPMurNAc(oyl-L-Ala-D-gamma-Glu-L-Lys-D-Ala-D-Ala) + di-trans,poly-cis-Undecaprenyl phosphate <=> UMP + MurAc(oyl-L-Ala-D-gamma-Glu-L-Lys-D-Ala-D-Ala)-diphospho-undecaprenol (R05629, EC 2.7.8.13). Catalysed by phospho-N-acetylmuramoyl-pentapeptide-transferase: HGD76_07380.
* MurAc(oyl-L-Ala-D-gamma-Glu-L-Lys-D-Ala-D-Ala)-diphospho-undecaprenol <=> Undecaprenyl-diphospho-N-acetylmuramoyl-(N-acetylglucosamine)-L-alanyl-gamma-D-glutamyl-L-lysyl-D-alanyl-D-alanine. MurAc(oyl-L-Ala-D-gamma-Glu-L-Lys-D-Ala-D-Ala)-diphospho-undecaprenol + UDP-N-acetyl-alpha-D-glucosamine <=> Undecaprenyl-diphospho-N-acetylmuramoyl-(N-acetylglucosamine)-L-alanyl-gamma-D-glutamyl-L-lysyl-D-alanyl-D-alanine + UDP (R05662, EC 2.4.1.227). Catalysed by UDP-N-acetylglucosamine--N-acetylmuramyl-(pentapeptide) pyrophosphoryl-undecaprenol N-acetylglucosamine transferase: murG.
* Undecaprenyl-diphospho-N-acetylmuramoyl-(N-acetylglucosamine)-L-alanyl-gamma-D-glutamyl-L-lysyl-D-alanyl-D-alanine <=> Undecaprenyl-diphospho-N-acetylmuramoyl-(N-acetylglucosamine)-L-alanyl-D-isoglutaminyl-L-lysyl-D-alanyl-D-alanine. ATP + Undecaprenyl-diphospho-N-acetylmuramoyl-(N-acetylglucosamine)-L-alanyl-gamma-D-glutamyl-L-lysyl-D-alanyl-D-alanine + Ammonia <=> ADP + Orthophosphate + Undecaprenyl-diphospho-N-acetylmuramoyl-(N-acetylglucosamine)-L-alanyl-D-isoglutaminyl-L-lysyl-D-alanyl-D-alanine (R05030, EC 6.3.5.13). Catalysed by lipid II isoglutaminyl synthase (glutamine-hydrolysing): HGD76_19105; lipid II isoglutaminyl synthase (glutamine-hydrolysing): HGD76_23160.
* XTP <=> Xanthosine 5'-phosphate. XTP + H2O <=> Xanthosine 5'-phosphate + Diphosphate (R02720, EC 3.6.1.66). Catalysed by XTP/dITP diphosphohydrolase: rdgB.
* Pantetheine <=> Pantetheine 4'-phosphate. ATP + Pantetheine <=> ADP + Pantetheine 4'-phosphate (R02971, EC 2.7.1.33). Catalysed by type III pantothenate kinase: HGD76_14360.
* N-Formyl-L-aspartate <=> L-Aspartate. N-Formyl-L-aspartate + H2O <=> Formate + L-Aspartate (R00526, EC 3.5.1.15). Catalysed by aspartoacylase: HGD76_19840.
* UDP-N-acetylmuramoyl-L-alanine <=> UDP-N-acetylmuramate. ATP + UDP-N-acetylmuramate + L-Alanine <=> ADP + Orthophosphate + UDP-N-acetylmuramoyl-L-alanine (R03193, EC 6.3.2.8). Catalysed by UDP-N-acetylmuramate--alanine ligase: HGD76_19160.
* 4-Trimethylammoniobutanal <=> 4-Trimethylammoniobutanoate. 4-Trimethylammoniobutanal + NAD+ + H2O <=> 4-Trimethylammoniobutanoate + NADH + H+ (R03283, EC 1.2.1.3). Catalysed by aldehyde dehydrogenase (NAD+): HGD76_22405.
* 3'-AMP <=> Adenosine. 3'-AMP + H2O <=> Adenosine + Orthophosphate (R01562, EC 3.1.3.6). Catalysed by 5'/3'-nucleotidase: surE.
* 3'-UMP <=> Uridine. 3'-UMP + H2O <=> Uridine + Orthophosphate (R01877, EC 3.1.3.6). Catalysed by 5'/3'-nucleotidase: surE.
* Carbamate <=> Carbamoyl phosphate. ATP + Carbamate <=> ADP + Carbamoyl phosphate (R01395, EC 6.3.5.5). Catalysed by carbamoyl-phosphate synthase large subunit: carB; carbamoyl-phosphate synthase small subunit: carA.
* L-Selenocysteine <=> L-Alanine + Hydrogen selenide. L-Selenocysteine + Reduced acceptor <=> Hydrogen selenide + L-Alanine + Acceptor (R03599, EC 4.4.1.16). Catalysed by cysteine desulfurase / selenocysteine lyase: HGD76_11350.
* Aminoacetone <=> Methylglyoxal. Aminoacetone + H2O + Oxygen <=> Methylglyoxal + Ammonia + Hydrogen peroxide (R02529, EC 1.4.3.21). Catalysed by primary-amine oxidase: HGD76_23610.
* Glutaminyl-tRNA <=> L-Glutamyl-tRNA(Gln). Glutaminyl-tRNA + L-Glutamate + Orthophosphate + ADP <=> L-Glutamyl-tRNA(Gln) + L-Glutamine + ATP + H2O (R03905, EC 6.3.5.7). Catalysed by aspartyl-tRNA(Asn)/glutamyl-tRNA(Gln) amidotransferase subunit A: gatA (HGD76_09185); aspartyl-tRNA(Asn)/glutamyl-tRNA(Gln) amidotransferase subunit B: gatB (HGD76_23530); aspartyl-tRNA(Asn)/glutamyl-tRNA(Gln) amidotransferase subunit C: gatC (HGD76_21320).
* 3'-CMP <=> Cytidine. 3'-CMP + H2O <=> Cytidine + Orthophosphate (R02370, EC 3.1.3.6). Catalysed by 5'/3'-nucleotidase: surE.
* 5-Hydroxyindoleacetaldehyde <=> 5-Hydroxyindoleacetate. 5-Hydroxyindoleacetaldehyde + NAD+ + H2O <=> 5-Hydroxyindoleacetate + H+ + NADH (R04903, EC 1.2.1.3). Catalysed by aldehyde dehydrogenase (NAD+): HGD76_22405.
* Selenohomocysteine <=> L-Selenomethionine. Selenohomocysteine + 5-Methyltetrahydropteroyltri-L-glutamate <=> L-Selenomethionine + Tetrahydropteroyltri-L-glutamate (R09365, EC 2.1.1.13). Catalysed by 5-methyltetrahydrofolate--homocysteine methyltransferase: metH.
* L-Selenomethionine <=> Selenomethionyl-tRNA(Met). ATP + L-Selenomethionine + tRNA(Met) <=> AMP + Diphosphate + Selenomethionyl-tRNA(Met) (R04773, EC 6.1.1.10). Catalysed by methionyl-tRNA synthetase: HGD76_15080.
* Guanosine 3'-phosphate <=> Guanosine. Guanosine 3'-phosphate + H2O <=> Guanosine + Orthophosphate (R02148, EC 3.1.3.6). Catalysed by 5'/3'-nucleotidase: surE.
* trans-3-Chloroacrylic acid <=> trans-3-Chloroallyl aldehyde. trans-3-Chloroallyl aldehyde + H2O <=> trans-3-Chloroacrylic acid + 2 H+ (R05237, EC 1.2.1.3). Catalysed by aldehyde dehydrogenase (NAD+): HGD76_22405.
* trans-3-Chloroallyl aldehyde <=> trans-3-Chloro-2-propene-1-ol. trans-3-Chloro-2-propene-1-ol + NAD+ <=> trans-3-Chloroallyl aldehyde + NADH + H+ (R05233, EC 1.1.1.1). Catalysed by S-(hydroxymethyl)glutathione dehydrogenase / alcohol dehydrogenase: HGD76_12720.
* cis-3-Chloroacrylic acid <=> cis-3-Chloroallyl aldehyde. cis-3-Chloroallyl aldehyde + H2O <=> cis-3-Chloroacrylic acid + 2 H+ (R05238, EC 1.2.1.3). Catalysed by aldehyde dehydrogenase (NAD+): HGD76_22405.
* cis-3-Chloroallyl aldehyde <=> cis-3-Chloro-2-propene-1-ol. cis-3-Chloro-2-propene-1-ol + NAD+ <=> cis-3-Chloroallyl aldehyde + NADH + H+ (R05234, EC 1.1.1.1). Catalysed by S-(hydroxymethyl)glutathione dehydrogenase / alcohol dehydrogenase: HGD76_12720.
* Chloroacetic acid <=> Chloroacetaldehyde. Chloroacetaldehyde + NAD+ + H2O <=> Chloroacetic acid + NADH + H+ (R05286, EC 1.2.1.3). Catalysed by aldehyde dehydrogenase (NAD+): HGD76_22405.
* cis-2-Chloro-4-carboxymethylenebut-2-en-1,4-olide <=> 2-Chloromaleylacetate. cis-2-Chloro-4-carboxymethylenebut-2-en-1,4-olide + H2O <=> 2-Chloromaleylacetate (R05511, EC 3.1.1.45). Catalysed by carboxymethylenebutenolidase: HGD76_00935, HGD76_06875, HGD76_08940.
* Cobalt-precorrin 3 <=> Cobalt-precorrin 4. Cobalt-precorrin 3 + S-Adenosyl-L-methionine <=> Cobalt-precorrin 4 + S-Adenosyl-L-homocysteine (R05809, EC 2.1.1.131). Catalysed by cobalt-precorrin 5A hydrolase / cobalt-factor III methyltransferase / precorrin-3B C17-methyltransferase: cobJ.
* 15(S)-HPETE <=> Arachidonate. Arachidonate + Oxygen <=> 15(S)-HPETE (R01593, EC 1.13.11.33). Catalysed by arachidonate 15-lipoxygenase: HGD76_02925.
* (R)-Lipoate <=> Lipoyl-AMP. ATP + (R)-Lipoate <=> Diphosphate + Lipoyl-AMP (R07770, EC 6.3.1.20). Catalysed by lipoate---protein ligase: HGD76_12450.
* 4-Fluoromuconolactone <=> 2-Maleylacetate. 4-Fluoromuconolactone + H2O <=> 2-Maleylacetate + Hydrofluoric acid (R08121, EC 3.1.1.45). Catalysed by carboxymethylenebutenolidase: HGD76_00935, HGD76_06875, HGD76_08940.
* Chlorophyll b <=> Chlorophyllide b. Chlorophyllide b + Phytyl diphosphate <=> Chlorophyll b + Diphosphate (R09067, EC 2.5.1.62). Catalysed by chlorophyll/bacteriochlorophyll a synthase: chlG.
* L-Allothreonine <=> L-2-Amino-3-oxobutanoic acid. L-Allothreonine + NADP+ <=> L-2-Amino-3-oxobutanoic acid + NADPH + H+ (R10851, EC 1.1.1.381). Catalysed by 3-hydroxy acid dehydrogenase / malonic semialdehyde reductase: HGD76_18430.
* (S)-2-Aminobutanoate <=> 2-Oxobutanoate. (S)-2-Aminobutanoate + 2-Oxoglutarate <=> 2-Oxobutanoate + L-Glutamate (R10991, EC 2.6.1.42). Catalysed by branched-chain amino acid aminotransferase: HGD76_14685.
* gamma-L-Glutamyl-L-2-aminobutyrate <=> Ophthalmate. ATP + gamma-L-Glutamyl-L-2-aminobutyrate + Glycine <=> ADP + Orthophosphate + Ophthalmate (R10994, EC 6.3.2.3). Catalysed by glutathione synthase: gshB.
* (R)-Lipoate <=> Enzyme N6-(lipoyl)lysine. ATP + (R)-Lipoate + [Lipoyl-carrier protein]-L-lysine <=> Protein N6-(lipoyl)lysine + AMP + Diphosphate (R11143, EC 6.3.1.20). Catalysed by lipoate---protein ligase: HGD76_12450.
* Acyl-[acyl-carrier protein] <=> Acyl phosphate. Acyl-[acyl-carrier protein] + Orthophosphate <=> Acyl phosphate + Acyl-carrier protein (R12240, EC 2.3.1.274). Catalysed by phosphate acyltransferase: plsX (HGD76_04265).
* (R)-Lipoate <=> Lipoylprotein. ATP + (R)-Lipoate + Glycine cleavage system H <=> Lipoylprotein + AMP + Diphosphate (R12433, EC 6.3.1.20). Catalysed by lipoate---protein ligase: HGD76_12450.
* Dihydrolipoate <=> Dihydrolipoyl-AMP. ATP + Dihydrolipoate <=> Dihydrolipoyl-AMP + Diphosphate (R12434). Catalysed by lipoate---protein ligase: HGD76_12450.
* Acyl-[acyl-carrier protein] + Malonyl-[acyl-carrier protein] <=> 3-Oxoacyl-[acyl-carrier protein] + CO2 + Acyl-carrier protein (R02768, EC 2.3.1.179). Catalysed by 3-oxoacyl-[acyl-carrier-protein] synthase II: fabF, HGD76_13650.

Other genes on the map
* HGD76_22005: allophycocyanin [K02092]
* apcB (HGD76_22010): allophycocyanin subunit beta [K02093]
* HGD76_22015: photosystem I reaction center subunit XII [K02094]
* HGD76_03140: allophycocyanin [K02095]
* HGD76_22000: photosystem I reaction center subunit X [K02096]
* apcB (HGD76_19245): allophycocyanin subunit beta [K02097]
* HGD76_21960: F0F1 ATP synthase subunit A [K02108]
* HGD76_21970: F0F1 ATP synthase subunit B' [K02109]
* HGD76_21975: F0F1 ATP synthase subunit B [K02109]
* atpE (HGD76_21965): ATP synthase F0 subunit C [K02110]
* HGD76_21985: F0F1 ATP synthase subunit alpha [K02111; EC 7.1.2.2, 7.2.2.1]
* atpD (HGD76_18515): F0F1 ATP synthase subunit beta [K02112; EC 7.1.2.2, 7.2.2.1]
* HGD76_21980: F0F1 ATP synthase subunit delta [K02113]
* HGD76_18510: F0F1 ATP synthase subunit epsilon [K02114]
* HGD76_21990: F0F1 ATP synthase subunit gamma [K02115]
* ctaD (HGD76_15955): cytochrome c oxidase subunit I [K02274; EC 7.1.1.9]
* ctaD (HGD76_23860): cytochrome c oxidase subunit I [K02274; EC 7.1.1.9]
* HGD76_15950: cytochrome c oxidase subunit II [K02275; EC 7.1.1.9]
* HGD76_23865: cytochrome c oxidase subunit II [K02275; EC 7.1.1.9]
* HGD76_15960: heme-copper oxidase subunit III [K02276; EC 7.1.1.9]
* HGD76_23855: heme-copper oxidase subunit III [K02276; EC 7.1.1.9]
* cpcA (HGD76_14840): phycocyanin subunit alpha [K02284]
* HGD76_14835: phycocyanin subunit beta [K02285]
* HGD76_14845: photosystem I reaction center subunit XII [K02286]
* HGD76_14850: phycobilisome linker polypeptide [K02287]
* HGD76_14855: HEAT repeat domain-containing protein [K02288; EC 4.4.1.32]
* HGD76_14860: HEAT repeat domain-containing protein [K02289; EC 4.4.1.32]
* HGD76_14865: phycobilisome rod-core linker polypeptide CpcG1 [K02290]
* HGD76_14870: phycobilisome rod-core linker polypeptide CpcG2 [K02290]
* HGD76_14875: phycobilisome rod-core linker polypeptide CpcG2 [K02290]
* HGD76_14880: phycobilisome rod-core linker polypeptide CpcG2 [K02290]
* HGD76_12360: glucosamine-6-phosphate deaminase [K02564; EC 3.5.99.6]
* HGD76_12365: apocytochrome f [K02634]
* HGD76_21515: cytochrome b6 [K02635]
* petD (HGD76_21520): cytochrome b6-f complex subunit IV [K02637]
* HGD76_23170: plastocyanin [K02638]
* HGD76_00545: 2Fe-2S iron-sulfur cluster binding domain-containing protein [K02639]
* HGD76_01710: 2Fe-2S iron-sulfur cluster binding domain-containing protein [K02639]
* HGD76_02445: 2Fe-2S iron-sulfur cluster binding domain-containing protein [K02639]
* HGD76_20135: 2Fe-2S iron-sulfur cluster binding domain-containing protein [K02639]
* petG (HGD76_05545): cytochrome b6-f complex subunit PetG [K02640]
* HGD76_16370: ferredoxin-NADP reductase [K02641; EC 1.18.1.2]
* petL (HGD76_17610): cytochrome b6-f complex subunit PetL [K02642]
* petM (HGD76_04950): cytochrome b6-f complex subunit PetM [K02643]
* HGD76_19430: Photosystem I reaction center subunit II [K02692]
* HGD76_07365: photosystem I reaction center subunit IV [K02693]
* HGD76_03555: Photosystem I reaction center subunit III [K02694]
* psaI (HGD76_17435): photosystem I reaction center subunit VIII [K02696]
* HGD76_03560: photosystem I reaction center subunit IX [K02697]
* psaK (HGD76_06275): photosystem I reaction center subunit PsaK [K02698]
* psaK (HGD76_22245): photosystem I reaction center subunit PsaK [K02698]
* HGD76_03565: photosystem I reaction center protein subunit XI [K02699]
* HGD76_23255: photosystem I reaction center subunit XII [K02700]
* psaX (HGD76_24240): photosystem I protein PsaX [K02702]
* psbB (HGD76_24340): photosystem II chlorophyll-binding protein CP47 [K02704]
* psbC (HGD76_13625): photosystem II reaction center protein CP43 [K02705]
* psbE (HGD76_17455): cytochrome b559 subunit alpha [K02707]
* HGD76_17450: cytochrome b559 subunit beta [K02708]
* psbH (HGD76_00160): photosystem II reaction center protein PsbH [K02709]
* HGD76_24365: photosystem II reaction center protein I [K02710]
* HGD76_17440: photosystem II reaction center protein J [K02711]
* HGD76_12925: photosystem II reaction center protein K [K02712]
* HGD76_17445: photosystem II reaction center protein L [K02713]
* HGD76_12935: photosystem II reaction center protein M [K02714]
* HGD76_17410: Photosystem II manganese-stabilizing polypeptide [K02716]
* HGD76_15160: photosystem II oxygen evolving complex protein PsbP [K02717]
* HGD76_24345: photosystem II reaction center protein T [K02718]
* psbU (HGD76_16125): photosystem II complex extrinsic protein PsbU [K02719]
* HGD76_11745: cytochrome c-550 [K02720]
* HGD76_15620: Photosystem II reaction center X protein [K02722]
* HGD76_10815: photosystem II protein Y [K02723]
* psbZ (HGD76_06725): photosystem II reaction center protein PsbZ [K02724]
* HGD76_08740: penicillin-binding protein 2 [K03587; EC 3.4.16.4]
* petN (HGD76_10505): cytochrome b6-f complex subunit PetN [K03689]
* HGD76_13290: NAD(P)/FAD-dependent oxidoreductase [K03885; EC 1.6.5.9]
* HGD76_14745: NAD(P)/FAD-dependent oxidoreductase [K03885; EC 1.6.5.9]
* HGD76_14955: penicillin-binding protein 1A [K05366; EC 2.4.99.28, 3.4.16.4]
* HGD76_16545: penicillin-binding protein [K05366; EC 2.4.99.28, 3.4.16.4]
* pbpC (HGD76_14450): penicillin-binding protein 1C [K05367; EC 2.4.99.28]
* mrdA (HGD76_12180): penicillin-binding protein 2 [K05515; EC 3.4.16.4]
* dacB (HGD76_06170): D-alanyl-D-alanine carboxypeptidase/D-alanyl-D-alanine-endopeptidase [K07259; EC 3.4.16.4, 3.4.21.-]
* HGD76_12750: D-alanyl-D-alanine carboxypeptidase family protein [K07260; EC 3.4.17.14]
* psb27 (HGD76_10450): photosystem II protein Psb27 [K08902]
* HGD76_07410: photosystem II reaction center protein Psb28 [K08903]
* HGD76_10630: c-type cytochrome [K08906]
* HGD76_21360: c-type cytochrome [K08906]

The pathway described above: Metabolic pathways - Dolichospermum flos-aquae
KEGG pathway dfs01100

Modules complete in this genome
* Lysine biosynthesis, DAP aminotransferase pathway, aspartate => lysine (M00527)
* Valine/isoleucine biosynthesis, pyruvate => valine / 2-oxobutanoate => isoleucine (M00019)
* Cysteine biosynthesis, serine => cysteine (M00021)
* Tryptophan biosynthesis, chorismate => tryptophan (M00023)
* C10-C20 isoprenoid biosynthesis, bacteria (M00364)
* Ornithine biosynthesis, glutamate => ornithine (M00028)
* De novo purine biosynthesis, PRPP + glutamine => IMP (M00048)
* Adenine ribonucleotide biosynthesis, IMP => ADP,ATP (M00049)
* Guanine ribonucleotide biosynthesis, IMP => GDP,GTP (M00050)
* Pyrimidine ribonucleotide biosynthesis, UMP => UDP/UTP,CDP/CTP (M00052)
* beta-Oxidation, acyl-CoA synthesis (M00086)
* NAD(P)H:quinone oxidoreductase, chloroplasts and cyanobacteria (M00145)
* Citrate cycle, first carbon oxidation, oxaloacetate => 2-oxoglutarate (M00010)
* Glycolysis, core module involving three-carbon compounds (M00002)
* Pentose phosphate pathway (Pentose phosphate cycle) (M00004)
* PRPP biosynthesis, ribose-5P => PRPP (M00005)
* Pentose phosphate pathway, oxidative phase, glucose-6P => ribulose-5P (M00006)
* Glycolysis (Embden-Meyerhof pathway), glucose => pyruvate (M00001)
* NAD biosynthesis, aspartate => quinolinate => NAD (M00115)
* Pantothenate biosynthesis, valine/L-aspartate => pantothenate (M00119)
* Pentose phosphate pathway, non-oxidative phase, fructose-6P => ribose-5P (M00007)
* Proline biosynthesis, glutamate => proline (M00015)
* Threonine biosynthesis, aspartate => homoserine => threonine (M00018)
* Coenzyme A biosynthesis, pantothenate => CoA (M00120)
* Heme biosynthesis, plants and bacteria, glutamate => heme (M00121)
* C5 isoprenoid biosynthesis, non-mevalonate pathway (M00096)
* Acylglycerol degradation (M00098)
* Cytochrome c oxidase, prokaryotes (M00155)
* Glycine cleavage system (M00621)
* Assimilatory nitrate reduction, nitrate => ammonia (M00531)
* Isoleucine biosynthesis, threonine => 2-oxobutanoate => isoleucine (M00570)
* F-type ATPase, prokaryotes and chloroplasts (M00157)
* Cytochrome b6f complex (M00162)
* Leucine biosynthesis, 2-oxoisovalerate => 2-oxoisocaproate (M00432)
* Fatty acid biosynthesis, initiation (M00082)
* Fatty acid biosynthesis, elongation (M00083)
* Photosystem II (M00161)
* Pyruvate oxidation, pyruvate => acetyl-CoA (M00307)
* Photosystem I (M00163)
* Reductive pentose phosphate cycle (Calvin cycle) (M00165)
* Arginine biosynthesis, ornithine => arginine (M00844)
* dTDP-L-Rha biosynthesis, Glc-1P => dTDP-L-Rha (M00793)
* Glycogen biosynthesis, glucose-1P => glycogen/starch (M00854)
* Lipoic acid biosynthesis, plants and bacteria, octanoyl-ACP => dihydrolipoyl-E2/H (M00881)
* Molybdenum cofactor biosynthesis, GTP => molybdenum cofactor (M00880)
* Proline degradation, proline => glutamate (M00970)
* Phylloquinone biosynthesis, chorismate (+ phytyl-PP) => phylloquinol (M00932)
* UDP-GlcNAc biosynthesis, prokaryotes, Fru-6P => UDP-GlcNAc (M00909)
* Biotin biosynthesis, BioU pathway, pimeloyl-ACP/CoA => biotin (M00950)
* UDP-MurNAc biosynthesis, Fru-6P => UDP-MurNAc (M00995)
* GDP-L-Fuc biosynthesis, GDP-Man => GDP-L-Fuc (M01016)
* PreQ1 biosynthesis, GTP => 7-Aminomethyl-7-deazaguanine (M00988)
* UDP-GlcA/GalA biosynthesis, UDP-Glc => UDP-GlcA => UDP-GalA (M00999)
* Sulfoquinovosyldiacylglycerol (SQDG) biosynthesis, glucose-1P => SQDG (M01048)
* GDP-D-Rha4N biosynthesis, Fru-6P => GDP-D-Rha4N (M01006)
* UDP-Galf biosynthesis, UDP-Glc => UDP-Galf (M01004)
* Zeaxanthin biosynthesis, lycopene => beta-carotene => zeaxanthin (M01045)
* GDP-Man biosynthesis, Fru-6P => GDP-Man (M01000)
